Glutathione metabolism in Lactobacillus gallinarum
Subsystem of Lactobacillus gallinarum strain An101 (Tjmoutinho/Lactobacillus), a genome-scale metabolic model of Lactobacillus gallinarum. It holds 3 reactions and 3 genes.
The model file names no subsystems; reactions are grouped by the subsystem or pathway that their identifiers have in BiGG, VMH, KEGG or MetaCyc, so a group may be only a fragment of its pathway.

1. L-cysteinylglycine dipeptidase, EC 3.4.11.1, 3.4.11.2, 3.4.11.23
   H2O + Cys-Gly ⇌ Glycine + L-Cysteine  (cytosol)
   Genes: 52242_._8_._peg_._7 or 52242_._8_._peg_._1665

2. glutathione gamma-glutamylaminopeptidase, EC 2.3.2.2, 3.4.19.13
   L-Glutamate + Cys-Gly → H2O + GSH  (cytosol)

3. Thiosulfate:thiol sulfurtransferase, EC 2.8.1.3
   2 GSH + H2S2O3 ⇌ H+ + Sulfite + Oxidized glutathione + H2S  (cytosol)
   Genes: 52242_._8_._peg_._1201